Gut microbiome atlas model msp_0014: Lysine biosynthesis
Organism: Eisenbergiella tayi (metagenomic species pangenome msp_0014)
15 reactions.
The model file names no subsystems; reactions are grouped by the subsystem or pathway that their identifiers have in BiGG, VMH, KEGG or MetaCyc, so a group may be only a fragment of its pathway.

1. 2-Hydroxybutane-1,2,4-tricarboxylate 2-oxoglutarate-lyase, EC 2.3.3.14, 4.1.3.21
   H2O + Acetyl-CoA + 2-Oxoglutarate => CoA + H+ + Homocitrate  (cytosol)

2. L-2-Aminoadipate:2-oxoglutarate aminotransferase, EC 2.6.1.39
   2-Oxoglutarate + L-2-Aminoadipate <=> L-Glutamate + 2-Oxoadipate  (cytosol)

3. Acetyl-L,L-diaminopimelate aminotransferase, EC 2.6.1.-
   2-Oxoglutarate + N-acetyl-LL-2,6-diaminopimelate <=> L-Glutamate + L-2-Acetamido-6-oxopimelate  (cytosol)

4. N-Succinyl-L-2,6-diaminoheptanedioate:2-ocoglytarate, EC 2.6.1.17
   2-Oxoglutarate + N-Succinyl-L-2,6-diaminopimelate <=> L-Glutamate + N-Succinyl-L-2-amino-6-oxopimelate  (cytosol)

5. Acetyl-CoA:L-2,3,4,5-tetrahydrodipicolinate N2-acetyltransferase, EC 2.3.1.89
   H2O + Acetyl-CoA + tetrahydrodipicolinate <=> CoA + L-2-Acetamido-6-oxopimelate  (cytosol)

6. N6-Acetyl-LL-2,6-diaminoheptanedioate amidohydrolase, EC 3.5.1.47
   H2O + N-acetyl-LL-2,6-diaminopimelate => Acetate + LL-2,6-Diaminopimelate  (cytosol)

7. N-Succinyl-LL-2,6-diaminoheptanedioate amidohydrolase, EC 3.5.1.18
   H2O + N-Succinyl-L-2,6-diaminopimelate <=> Succinate + LL-2,6-Diaminopimelate  (cytosol)

8. LL-2,6-Diaminoheptanedioate 2-epimerase, EC 5.1.1.7
   LL-2,6-Diaminopimelate <=> meso-2,6-Diaminopimelate  (cytosol)

9. meso-2,6-Diaminoheptanedioate carboxy-lyase, EC 4.1.1.20
   H+ + meso-2,6-Diaminopimelate => CO2 + L-Lysine  (cytosol)

10. meso-2,6-diaminoheptanedioate:NADP+ oxidoreductase (deaminating), EC 1.4.1.16
   H2O + NADP + meso-2,6-Diaminopimelate <=> NADPH + NH3 + H+ + L-2-Amino-6-oxopimelate  (cytosol)

11. UDP-N-acetylmuramoyl-L-alanyl-D-glutamate:meso-2,6-, EC 6.3.2.13
   ATP + meso-2,6-Diaminopimelate + UDP-N-acetylmuramoyl-L-alanyl-D-glutamate => ADP + Phosphate + H+ + UDP-N-acetylmuramoyl-L-alanyl-D-gamma-glutamyl-meso-2-6-diaminopimelate  (cytosol)

12. UDP-N-acetylmuramoyl-L-alanyl-D-glutamyl-meso-2,6-, EC 6.3.2.10, 6.3.2.15
   ATP + Ala-Ala + UDP-N-acetylmuramoyl-L-alanyl-D-gamma-glutamyl-meso-2-6-diaminopimelate => ADP + Phosphate + H+ + UDP-N-acetylmuramoyl-L-alanyl-D-glutamyl-6-carboxy-L-lysyl-D-alanyl- D-alanine  (cytosol)

13. LL-2,6-diaminoheptanedioate:2-oxoglutarate aminotransferase, EC 2.6.1.83
   2-Oxoglutarate + LL-2,6-Diaminopimelate => H2O + L-Glutamate + H+ + tetrahydrodipicolinate  (cytosol)

14. 2,3,4,5-Tetrahydrodipicolinate:NAD+ oxidoreductase, EC 1.3.1.26
   NAD + tetrahydrodipicolinate <=> NADH + H+ + Dihydrodipicolinate  (cytosol)

15. 2,3,4,5-Tetrahydrodipicolinate:NADP+ oxidoreductase, EC 1.3.1.26
   NADP + tetrahydrodipicolinate <=> NADPH + H+ + Dihydrodipicolinate  (cytosol)